LPL_RA9 (Devlin-Moyer/macaw): stellatic acid biosynthesis
Organism: Lactiplantibacillus plantarum WCFS1
3 reactions and 1 gene.

- dimethylallyl diphosphate + isopentenyl diphosphate <-> geranyl diphosphate + diphosphate in the system. dimethylallyltranstransferase;geranyl diphosphate synthase;geranylpyrophosphate synthase;geranyl pyrophosphate synthase;dimethylallyltransferase (EC 2.5.1.1), encoded by lp_1602.
- isopentenyl diphosphate + geranyl diphosphate -> (2E,6E)-farnesyl diphosphate + diphosphate in the system. omega,E,E-farnesyl diphosphate synthase;farnesyl pyrophosphate synthase (EC 2.5.1.10), encoded by lp_1602.
- isopentenyl diphosphate + (2E,6E)-farnesyl diphosphate -> geranylgeranyl diphosphate + diphosphate in the system. geranylgeranyl diohosphate synthase;geranylgeranyl diphosphate synthase;farnesyltranstransferase;geranylgeranyl pyrophosphate synthase;omega,E,E,E-geranyl-geranyl diphosphate synthase;fusicoccadiene synthase (EC 2.5.1.29), encoded by lp_1602.